One subsystem of hypothetical_demethylation_iNovo (GLBRC/iNovo), a genome-scale metabolic model of an organism or community that the file does not name: 3 reactions and 4 genes.
The model file names no subsystems; reactions are grouped by the subsystem or pathway that their identifiers have in BiGG, VMH, KEGG or MetaCyc, so a group may be only a fragment of its pathway.

1. undecaprenyl-diphosphate phosphohydrolase
   di-trans,poly-cis-Undecaprenyl diphosphate + H2O => di-trans,poly-cis-Undecaprenyl phosphate + Orthophosphate  (cytosol)
   Genes: Saro_2461 or Saro_3184

2. UDP-N-acetylmuramoyl-L-alanyl-gamma-D-glutamyl-meso-2,6-diaminopimeloyl-D-alanyl-D-alanine:undecaprenyl-phosphate phospho-N-acetylmuramoyl-pentapeptide-transferase
   UDP-N-acetylmuramoyl-L-alanyl-D-glutamyl-6-carboxy-L-lysyl-D-alanyl-D-alanine + di-trans,poly-cis-Undecaprenyl phosphate => UMP + Undecaprenyl-diphospho-N-acetylmuramoyl-L-alanyl-D-glutamyl-meso-2,6-diaminopimeloyl-D-alanyl-D-alanine  (cytosol)
   Genes: Saro_1130

3. UDP-N-acetyl-D-glucosamine:undecaprenyl-diphospho-N-acetylmuramoyl-L-alanyl-gamma-D-glutamyl-meso-2,6-diaminopimeloyl-D-alanyl-D-alanine 4-beta-N-acetylglucosaminlytransferase
   Undecaprenyl-diphospho-N-acetylmuramoyl-L-alanyl-D-glutamyl-meso-2,6-diaminopimeloyl-D-alanyl-D-alanine + UDP-N-acetyl-alpha-D-glucosamine => Undecaprenyl-diphospho-N-acetylmuramoyl-(N-acetylglucosamine)-L-alanyl-D-glutamyl-meso-2,6-diaminopimeloyl-D-alanyl-D-alanine + UDP  (cytosol)
   Genes: Saro_1133

Subsystem: Peptidoglycan biosynthesis